AGORA 1.03 Lactobacillus johnsonii DPC 6026: Thiamine metabolism
Organism: Lactobacillus johnsonii DPC 6026
11 reactions and 3 genes.

- 5-amino-1-(5-phospho-D-ribosyl)imidazole + H2O -> 4-Amino-5-hydroxymethyl-2-methylpyrimidine + glycolaldehyde + 0.5 O2 + phosphate in the cytosol. 4-amino-5-hydroxymethyl-2-methylpyrimidine synthetase, no gene assigned.
- 4-Amino-5-hydroxymethyl-2-methylpyrimidine + ATP -> 4-Amino-2-methyl-5-phosphomethylpyrimidine + ADP + H+ in the cytosol. hydroxymethylpyrimidine kinase (ATP) (EC 2.7.1.49), no gene assigned.
- 4-Amino-2-methyl-5-phosphomethylpyrimidine + ATP -> 2-Methyl-4-amino-5-hydroxymethylpyrimidine diphosphate + ADP in the cytosol. phosphomethylpyrimidine kinase (EC 2.7.4.7), no gene assigned.
- 2-Methyl-4-amino-5-hydroxymethylpyrimidine diphosphate + 4-Methyl-5-(2-phosphoethyl)-thiazole + H+ -> Diphosphate + Thiamin monophosphate in the cytosol. thiamine-phosphate diphosphorylase (EC 2.5.1.3), no gene assigned.
- ATP + Thiamin monophosphate -> ADP + Thiamine diphosphate in the cytosol. thiamine-phosphate kinase (EC 2.7.4.16), no gene assigned.
- 5-amino-1-(5-phospho-D-ribosyl)imidazole + H2O + NAD+ -> 4-Amino-2-methyl-5-phosphomethylpyrimidine + 2 Formate + 3 H+ + NADH in the cytosol. 4-amino-2-methyl-5-phosphomethylpyrimidine synthetase, no gene assigned.
- ATP + L-cysteine + 1-deoxy-D-xylulose 5-phosphate + L-tyrosine -> 4-Hydroxy-benzyl alcohol + 4-Methyl-5-(2-phosphoethyl)-thiazole + L-alanine + AMP + CO2 + H2O + H+ + Diphosphate in the cytosol. thiazole phosphate synthesis, encoded by 909954.6.peg.1232 or 909954.6.peg.1263.
- ATP + Thiamin -> AMP + H+ + Thiamine diphosphate in the cytosol. Thiamin Pyrophosphokinase (Ec 2.7.6.2), encoded by 909954.6.peg.724.
- ATP + Thiamin -> ADP + H+ + Thiamin monophosphate in the cytosol. thiamine kinase (EC 2.7.1.89), no gene assigned.
- H2O + Thiamin -> 4-Amino-5-hydroxymethyl-2-methylpyrimidine + 4-Methyl-5-(2-hydroxyethyl)-thiazole + H+ in the cytosol. thiaminase (EC 3.5.99.2), no gene assigned.
- 4-Methyl-5-(2-hydroxyethyl)-thiazole + ATP -> 4-Methyl-5-(2-phosphoethyl)-thiazole + ADP + H+ in the cytosol. hydroxyethylthiazole kinase (EC 2.7.1.50), no gene assigned.